# Cardiolipin Biosynthesis CL(13:0/i-15:0/i-15:0/i-24:0) (SMP0197915)

Organism: Homo sapiens
Category: Metabolite Pathway / Metabolic

## Description
Cardiolipin (CL) is an important component of the inner mitochondrial membrane where it constitutes about 20% of the total lipid composition. It is essential for the optimal function of numerous enzymes that are involved in mitochondrial energy metabolism (Wikipedia). Cardiolipin biosynthesis occurs mainly in the mitochondria, but there also exists an alternative synthesis route for CDP-diacylglycerol that takes place in the endoplasmic reticulum. This second route may supplement this pathway. All membrane-localized enzymes are coloured dark green in the image. First, dihydroxyacetone phosphate (or glycerone phosphate) from glycolysis is used by the cytosolic enzyme glycerol-3-phosphate dehydrogenase [NAD(+)] to synthesize sn-glycerol 3-phosphate. Second, the mitochondrial outer membrane enzyme glycerol-3-phosphate acyltransferase esterifies an acyl-group to the sn-1 position of sn-glycerol 3-phosphate to form 1-acyl-sn-glycerol 3-phosphate (lysophosphatidic acid or LPA). Third, the enzyme 1-acyl-sn-glycerol-3-phosphate acyltransferase converts LPA into phosphatidic acid (PA or 1,2-diacyl-sn-glycerol 3-phosphate) by esterifying an acyl-group to the sn-2 position of the glycerol backbone. PA is then transferred to the inner mitochondrial membrane to continue cardiolipin synthesis. Fourth, magnesium-dependent phosphatidate cytidylyltransferase catalyzes the conversion of PA into CDP-diacylglycerol. Fifth, CDP-diacylglycerol--glycerol-3-phosphate 3-phosphatidyltransferase synthesizes phosphatidylglycerophosphate (PGP). Sixth, phosphatidylglycerophosphatase and protein-tyrosine phosphatase dephosphorylates PGP to form phosphatidylglycerol (PG). Last, cardiolipin synthase catalyzes the synthesis of cardiolipin by transferring a phosphatidyl group from a second CDP-diacylglycerol to PG. It requires a divalent metal cation cofactor.

## Reactions among these elements
1. Dihydroxyacetone phosphate + NADH => Glycerol 3-phosphate + NAD; catalysed by Glycerol-3-phosphate dehydrogenase [NAD(+)], cytoplasmic (GPD1)

## Proteins
Glycerol-3-phosphate dehydrogenase [NAD(+)], cytoplasmic (GPD1, P21695); 1-Acyl-sn-glycerol-3-phosphate acyltransferase epsilon (AGPAT5, Q9NUQ2); Phosphatidate cytidylyltransferase 2 (CDS2, O95674); CDP-diacylglycerol--glycerol-3-phosphate 3-phosphatidyltransferase, mitochondrial (PGS1, Q32NB8); Phosphatidylglycerophosphatase and protein-tyrosine phosphatase 1 (PTPMT1, Q8WUK0); Cardiolipin synthase (CRLS1, Q9UJA2); Glycerol-3-phosphate acyltransferase

## Genes in the diagram
GPAM

## Metabolites
CDP-DG(i-15:0/i-24:0); Coenzyme A; Cytidine monophosphate; Cytidine triphosphate; Dihydroxyacetone phosphate; Glycerol 3-phosphate; Hydrogen Ion; Isopentadecanoyl-CoA; NAD; NADH; PG(16:0/16:0); Phosphate; Pyrophosphate; Tridecanoyl-CoA; Water

## References
PMID 16678169, PMID 21173190, PMID 22409430, PMID 16460752, PMID 24549054, PMID 7772607, PMID 14702039, PMID 17974005